# Biosynthesis of secondary metabolites - Mycobacterium sp. JS623 (part 2 of 3)
KEGG pathway msa01110
Organism: Mycobacterium sp. JS623 (Prokaryotes > Bacteria > Actinomycetota > Mycobacterium)
Projected from a reference pathway through KEGG orthologs, so not all of it need apply to this organism.

[Trehalose biosynthesis, D-glucose-1P => trehalose (module M00565, partly present)]
Step 3: Amylose <=> Starch (R02110, EC 2.4.1.18). Catalysed by 1,4-alpha-glucan branching enzyme: Mycsm_04629; 1,4-alpha-glucan branching enzyme: Mycsm_02205.
Step 4: Starch <=> Maltodextrin. Starch + n H2O <=> (n+1) Maltodextrin (R11261, EC 3.2.1.68). Catalysed by isoamylase: Mycsm_02946, Mycsm_06296.
Step 5: Maltodextrin <=> 1-alpha-D-[(1->4)-alpha-D-Glucosyl](n-1)-alpha-D-glucopyranoside (R01824, EC 5.4.99.15). Catalysed by (1->4)-alpha-D-glucan 1-alpha-D-glucosylmutase: Mycsm_02945.
Step 6: 1-alpha-D-[(1->4)-alpha-D-Glucosyl](n-1)-alpha-D-glucopyranoside <=> alpha,alpha-Trehalose. 1-alpha-D-[(1->4)-alpha-D-Glucosyl](n-1)-alpha-D-glucopyranoside + H2O <=> alpha,alpha-Trehalose + Maltodextrin (R11256, EC 3.2.1.141). Catalysed by maltooligosyltrehalose trehalohydrolase: Mycsm_02944.

[Phenylalanine biosynthesis, chorismate => phenylpyruvate => phenylalanine (module M00024, partly present)]
Step 1: Chorismate <=> Prephenate (R01715, EC 5.4.99.5). Catalysed by chorismate mutase: Mycsm_03377, Mycsm_05293.
Step 2: Prephenate <=> Phenylpyruvate. Prephenate <=> Phenylpyruvate + H2O + CO2 (R01373, EC 4.2.1.51, 4.2.1.91). Catalysed by cyclohexadienyl dehydratase: Mycsm_04763; prephenate dehydratase: Mycsm_06212.
Step 3: Phenylpyruvate <=> L-Phenylalanine. L-Phenylalanine + 2-Oxoglutarate <=> Phenylpyruvate + L-Glutamate (R00694, EC 2.6.1.9). Catalysed by histidinol-phosphate aminotransferase: Mycsm_01057, Mycsm_02969, Mycsm_06157.

[Further reactions]
- Obtusifoliol <=> 4alpha-Methyl-5alpha-ergosta-8,14,24(28)-trien-3beta-ol. Obtusifoliol + 3 [Reduced NADPH---hemoprotein reductase] + 3 Oxygen <=> 4alpha-Methyl-5alpha-ergosta-8,14,24(28)-trien-3beta-ol + Formate + 3 [Oxidized NADPH---hemoprotein reductase] + 4 H2O (R05731, EC 1.14.14.154). Catalysed by sterol 14alpha-demethylase: Mycsm_05681.
- Lanosterol <=> 4,4-Dimethyl-5alpha-cholesta-8,14,24-trien-3beta-ol. Lanosterol + 3 [Reduced NADPH---hemoprotein reductase] + 3 Oxygen <=> 4,4-Dimethyl-5alpha-cholesta-8,14,24-trien-3beta-ol + Formate + 3 [Oxidized NADPH---hemoprotein reductase] + 4 H2O (R05640, EC 1.14.14.154). Catalysed by sterol 14alpha-demethylase: Mycsm_05681.
- OPC8-CoA <=> trans-2-Enoyl-OPC8-CoA. OPC8-CoA + FAD <=> trans-2-Enoyl-OPC8-CoA + FADH2 (R07888, EC 1.3.3.6). Catalysed by acyl-CoA oxidase: Mycsm_04065.
- 3-Oxo-OPC8-CoA <=> OPC6-CoA. OPC6-CoA + Acetyl-CoA <=> CoA + 3-Oxo-OPC8-CoA (R07891, EC 2.3.1.16). Catalysed by acetyl-CoA acyltransferase: Mycsm_01956, Mycsm_02106, Mycsm_02765, Mycsm_04528, Mycsm_04579, Mycsm_04649, Mycsm_04990, Mycsm_05108.
- OPC6-CoA <=> trans-2-Enoyl-OPC6-CoA. OPC6-CoA + FAD <=> trans-2-Enoyl-OPC6-CoA + FADH2 (R07892, EC 1.3.3.6). Catalysed by acyl-CoA oxidase: Mycsm_04065.
- 3-Oxo-OPC6-CoA <=> OPC4-CoA. OPC4-CoA + Acetyl-CoA <=> CoA + 3-Oxo-OPC6-CoA (R07895, EC 2.3.1.16). Catalysed by acetyl-CoA acyltransferase: Mycsm_01956, Mycsm_02106, Mycsm_02765, Mycsm_04528, Mycsm_04579, Mycsm_04649, Mycsm_04990, Mycsm_05108.
- OPC4-CoA <=> trans-2-Enoyl-OPC4-CoA. OPC4-CoA + FAD <=> trans-2-Enoyl-OPC4-CoA + FADH2 (R07896, EC 1.3.3.6). Catalysed by acyl-CoA oxidase: Mycsm_04065.
- 3-Oxo-OPC4-CoA <=> (+)-7-Isojasmonic acid CoA. (+)-7-Isojasmonic acid CoA + Acetyl-CoA <=> CoA + 3-Oxo-OPC4-CoA (R07899, EC 2.3.1.16). Catalysed by acetyl-CoA acyltransferase: Mycsm_01956, Mycsm_02106, Mycsm_02765, Mycsm_04528, Mycsm_04579, Mycsm_04649, Mycsm_04990, Mycsm_05108.
- Acetyl-CoA <=> Acetoacetyl-CoA. 2 Acetyl-CoA <=> CoA + Acetoacetyl-CoA (R00238, EC 2.3.1.16, 2.3.1.9). Catalysed by acetyl-CoA C-acetyltransferase: Mycsm_00198, Mycsm_02093, Mycsm_03299, Mycsm_04462, Mycsm_04632, Mycsm_05090, Mycsm_05286, Mycsm_05358, Mycsm_05492, Mycsm_05756, Mycsm_05808, Mycsm_05820, Mycsm_06602, Mycsm_06644; acetyl-CoA acyltransferase: Mycsm_01956, Mycsm_02106, Mycsm_02765, Mycsm_04528, Mycsm_04579, Mycsm_04649, Mycsm_04990, Mycsm_05108.
- 5-Methylphenazine-1-carboxylate <=> Pyocyanine. 5-Methylphenazine-1-carboxylate + NADH + Oxygen <=> Pyocyanine + NAD+ + CO2 + H2O (R11346, EC 1.14.13.218). Catalysed by 5-methylphenazine-1-carboxylate 1-monooxygenase: Mycsm_03029.
- 2-Phosphoglycolate <=> Glycolate. 2-Phosphoglycolate + H2O <=> Glycolate + Orthophosphate (R01334, EC 3.1.3.18). Catalysed by phosphoglycolate phosphatase: Mycsm_03962.
- Glycolate + Oxygen <=> Glyoxylate + Hydrogen peroxide (R00475, EC 1.1.3.15). Catalysed by glycolate dehydrogenase FAD-linked subunit: Mycsm_04823.
- Hydrogen peroxide <=> Oxygen. 2 Hydrogen peroxide <=> Oxygen + 2 H2O (R00009, EC 1.11.1.6). Catalysed by catalase: Mycsm_00592, Mycsm_02614, Mycsm_03625, Mycsm_03634.
- Glycine <=> L-Serine. 5,10-Methylenetetrahydrofolate + Glycine + H2O <=> Tetrahydrofolate + L-Serine (R00945, EC 2.1.2.1). Catalysed by glycine hydroxymethyltransferase: Mycsm_03746, Mycsm_05067.
- Glycine <=> Ammonia. Glycine + Tetrahydrofolate + NAD+ <=> 5,10-Methylenetetrahydrofolate + Ammonia + CO2 + NADH + H+ (R01221, EC 1.4.1.27). Catalysed by glycine cleavage system P protein (glycine dehydrogenase): Mycsm_03265; dihydrolipoyl dehydrogenase: Mycsm_00516, Mycsm_01826, Mycsm_03597; glycine cleavage system T protein (aminomethyltransferase): Mycsm_03914; glycine cleavage system H protein: Mycsm_03260.
- 2-Methoxy-6-all-trans-polyprenyl-1,4-benzoquinol <=> 5-Methoxy-2-methyl-3-(all-trans-polyprenyl)benzene-1,4-diol. S-Adenosyl-L-methionine + 2-Methoxy-6-all-trans-polyprenyl-1,4-benzoquinol <=> S-Adenosyl-L-homocysteine + 5-Methoxy-2-methyl-3-(all-trans-polyprenyl)benzene-1,4-diol (R09737, EC 2.1.1.201). Catalysed by demethylmenaquinone methyltransferase / 2-methoxy-6-polyprenyl-1,4-benzoquinol methylase: Mycsm_00685.
- D-Fructose 6-phosphate <=> D-Mannose 6-phosphate. D-Mannose 6-phosphate <=> D-Fructose 6-phosphate (R00772, EC 5.3.1.8). Catalysed by mannose-6-phosphate isomerase: Mycsm_01378, Mycsm_02433, Mycsm_06528.
- D-Mannose 6-phosphate <=> D-Mannose 1-phosphate (R01818, EC 5.4.2.8). Catalysed by phosphomannomutase: Mycsm_01279, Mycsm_01376.
- D-Mannose 1-phosphate <=> GDP-mannose. GTP + D-Mannose 1-phosphate <=> Diphosphate + GDP-mannose (R00885, EC 2.7.7.13). Catalysed by mannose-1-phosphate guanylyltransferase: Mycsm_01368, Mycsm_06529.
- L-Galactose <=> L-Galactono-1,4-lactone. L-Galactose + NAD+ <=> L-Galactono-1,4-lactone + NADH + H+ (R07675, EC 1.1.1.122). Catalysed by D-threo-aldose 1-dehydrogenase: Mycsm_06793.
- Anthraniloyl-CoA <=> 2-Methylquinolin-4-ol. Anthraniloyl-CoA + 2 Malonyl-CoA <=> 2-Methylquinolin-4-ol + 3 CO2 + 3 CoA (R12049, EC 2.3.1.-). Catalysed by acyl carrier protein: Mycsm_03979, Mycsm_04375.
- Indoleglycerol phosphate <=> Indole. Indoleglycerol phosphate <=> Indole + D-Glyceraldehyde 3-phosphate (R02340, EC 4.2.1.20). Catalysed by tryptophan synthase alpha chain: Mycsm_02986; tryptophan synthase beta chain: Mycsm_02985.
- L-Methionine <=> S-Adenosyl-L-methionine. Orthophosphate + Diphosphate + S-Adenosyl-L-methionine <=> ATP + L-Methionine + H2O (R00177, EC 2.5.1.6). Catalysed by S-adenosylmethionine synthetase: Mycsm_02827.
- L-Tryptophan <=> Tryptamine. L-Tryptophan <=> Tryptamine + CO2 (R00685, EC 4.1.1.105, 4.1.1.28). Catalysed by aromatic-L-amino-acid/L-tryptophan decarboxylase: Mycsm_03421.
- Octaketide bicyclic intermediate <=> (S)-Chiral alcohol. Octaketide bicyclic intermediate + NADPH + H+ <=> (S)-Chiral alcohol + NADP+ (R09306, EC 1.1.1.-). Catalysed by ketoreductase RED1: Mycsm_04371.
- (S)-Chiral alcohol <=> (S)-Hemiketal (R09307). Catalysed by ketoreductase RED1: Mycsm_04371.
- (S)-Hemiketal <=> (S)-DNPA. (S)-Hemiketal <=> (S)-DNPA + H2O (R09308, EC 4.2.1.-). Catalysed by ketoreductase RED1: Mycsm_04371.
- Fe-coproporphyrin III <=> Heme. Fe-coproporphyrin III + 2 Hydrogen peroxide <=> Heme + 2 CO2 + 4 H2O (R11522, EC 1.3.98.5). Catalysed by hydrogen peroxide-dependent heme synthase: Mycsm_02634.
- L-Arogenate <=> L-Phenylalanine. L-Arogenate <=> L-Phenylalanine + H2O + CO2 (R00691, EC 4.2.1.51, 4.2.1.91). Catalysed by cyclohexadienyl dehydratase: Mycsm_04763; prephenate dehydratase: Mycsm_06212.
- O-Acetyl-L-serine + Hydrogen sulfide <=> L-Cysteine. O-Acetyl-L-serine + Hydrogen sulfide <=> L-Cysteine + Acetate (R00897, EC 2.5.1.47). Catalysed by cysteine synthase: Mycsm_05991.
- Lanosterol <=> 4,4-Dimethyl-5alpha-cholesta-8,14,24-trien-3beta-ol. Lanosterol + 6 Reduced ferredoxin + 6 H+ + 3 Oxygen <=> 4,4-Dimethyl-5alpha-cholesta-8,14,24-trien-3beta-ol + Formate + 6 Oxidized ferredoxin + 4 H2O (R12323, EC 1.14.15.36). Catalysed by sterol 14alpha-demethylase: Mycsm_05681.
- Acyl-carrier protein + Malonyl-CoA <=> Malonyl-[acyl-carrier protein]. Malonyl-CoA + Acyl-carrier protein <=> CoA + Malonyl-[acyl-carrier protein] (R01626, EC 2.3.1.39). Catalysed by [acyl-carrier-protein] S-malonyltransferase: Mycsm_00951, Mycsm_03978.
- Links Long-chain acyl-[acyl-carrier protein] + Malonyl-[acyl-carrier protein] and Acyl-carrier protein + Long-chain 3-oxoacyl-[acyl-carrier protein]. Long-chain acyl-[acyl-carrier protein] + Malonyl-[acyl-carrier protein] <=> Long-chain 3-oxoacyl-[acyl-carrier protein] + CO2 + Acyl-carrier protein (R13258, EC 2.3.1.293). Catalysed by meromycolic acid 3-oxoacyl-[acyl-carrier protein] synthase I: Mycsm_03980.
- Links Very-long-chain acyl-[acyl-carrier protein] + Malonyl-[acyl-carrier protein] and Acyl-carrier protein + Very-long-chain 3-oxoacyl-[acyl-carrier protein]. Very-long-chain acyl-[acyl-carrier protein] + Malonyl-[acyl-carrier protein] <=> Very-long-chain 3-oxoacyl-[acyl-carrier protein] + CO2 + Acyl-carrier protein (R13262, EC 2.3.1.293). Catalysed by meromycolic acid 3-oxoacyl-[acyl-carrier protein] synthase I: Mycsm_03980.
- Ultra-long-chain mono-unsaturated acyl-[acyl-carrier protein] + Malonyl-[acyl-carrier protein] <=> Ultra-long-chain mono-unsaturated 3-oxo-fatty acyl-[acyl-carrier protein]. Ultra-long-chain mono-unsaturated acyl-[acyl-carrier protein] + Malonyl-[acyl-carrier protein] <=> Ultra-long-chain mono-unsaturated 3-oxo-fatty acyl-[acyl-carrier protein] + CO2 + Acyl-carrier protein (R13266, EC 2.3.1.293). Catalysed by meromycolic acid 3-oxoacyl-[acyl-carrier protein] synthase I: Mycsm_03980.
- Ultra-long-chain mono-unsaturated 3-oxo-fatty acyl-[acyl-carrier protein] <=> Ultra-long-chain mono-unsaturated (3R)-3-hydroxyacyl-[acyl-carrier protein]. Ultra-long-chain mono-unsaturated (3R)-3-hydroxyacyl-[acyl-carrier protein] + NADP+ <=> Ultra-long-chain mono-unsaturated 3-oxo-fatty acyl-[acyl-carrier protein] + NADPH + H+ (R13267, EC 1.1.1.-). Catalysed by meromycolic acid 3-oxoacyl-[acyl-carrier protein] reductase: Mycsm_02906.
- Ultra-long-chain mono-unsaturated (3R)-3-hydroxyacyl-[acyl-carrier protein] <=> Ultra-long-chain mono-unsaturated trans-2-enoyl-[acyl-carrier protein]. Ultra-long-chain mono-unsaturated (3R)-3-hydroxyacyl-[acyl-carrier protein] <=> Ultra-long-chain mono-unsaturated trans-2-enoyl-[acyl-carrier protein] + H2O (R13268, EC 4.2.1.-). Catalysed by meromycolic acid (3R)-3-hydroxyacyl-[acyl-carrier protein] dehydratase HadA: Mycsm_00908; meromycolic acid (3R)-3-hydroxyacyl-[acyl-carrier protein] dehydratase HadB: Mycsm_00909; meromycolic acid (3R)-3-hydroxyacyl-[acyl-carrier protein] dehydratase HadAB: Mycsm_06410.
- Ultra-long-chain mono-unsaturated trans-2-enoyl-[acyl-carrier protein] <=> Ultra-long-chain mono-unsaturated acyl-[acyl-carrier protein]. Ultra-long-chain mono-unsaturated acyl-[acyl-carrier protein] + NAD+ <=> Ultra-long-chain mono-unsaturated trans-2-enoyl-[acyl-carrier protein] + NADH + H+ (R13269, EC 1.3.1.118). Catalysed by meromycolic acid enoyl-[acyl-carrier protein] reductase: Mycsm_02907.
- Ultra-long-chain di-unsaturated acyl-[acyl-carrier protein] + Malonyl-[acyl-carrier protein] <=> Ultra-long-chain di-unsaturated 3-oxo-fatty acyl-[acyl-carrier protein]. Ultra-long-chain di-unsaturated acyl-[acyl-carrier protein] + Malonyl-[acyl-carrier protein] <=> Ultra-long-chain di-unsaturated 3-oxo-fatty acyl-[acyl-carrier protein] + CO2 + Acyl-carrier protein (R13270, EC 2.3.1.294). Catalysed by meromycolic acid 3-oxoacyl-[acyl-carrier protein] synthase II: Mycsm_00734, Mycsm_03981.
- Ultra-long-chain di-unsaturated 3-oxo-fatty acyl-[acyl-carrier protein] <=> Ultra-long-chain di-unsaturated (3R)-3-hydroxyacyl-[acyl-carrier protein]. Ultra-long-chain di-unsaturated (3R)-3-hydroxyacyl-[acyl-carrier protein] + NADP+ <=> Ultra-long-chain di-unsaturated 3-oxo-fatty acyl-[acyl-carrier protein] + NADPH + H+ (R13271, EC 1.1.1.-). Catalysed by meromycolic acid 3-oxoacyl-[acyl-carrier protein] reductase: Mycsm_02906.
- Ultra-long-chain di-unsaturated (3R)-3-hydroxyacyl-[acyl-carrier protein] <=> Ultra-long-chain di-unsaturated trans-2-enoyl-[acyl-carrier protein]. Ultra-long-chain di-unsaturated (3R)-3-hydroxyacyl-[acyl-carrier protein] <=> Ultra-long-chain di-unsaturated trans-2-enoyl-[acyl-carrier protein] + H2O (R13272, EC 4.2.1.-). Catalysed by meromycolic acid (3R)-3-hydroxyacyl-[acyl-carrier protein] dehydratase HadB: Mycsm_00909; meromycolic acid (3R)-3-hydroxyacyl-[acyl-carrier protein] dehydratase HadC: Mycsm_00910; meromycolic acid (3R)-3-hydroxyacyl-[acyl-carrier protein] dehydratase HadD: Mycsm_00560.
- Ultra-long-chain di-unsaturated trans-2-enoyl-[acyl-carrier protein] <=> Ultra-long-chain di-unsaturated acyl-[acyl-carrier protein]. Ultra-long-chain di-unsaturated acyl-[acyl-carrier protein] + NAD+ <=> Ultra-long-chain di-unsaturated trans-2-enoyl-[acyl-carrier protein] + NADH + H+ (R13273, EC 1.3.1.118). Catalysed by meromycolic acid enoyl-[acyl-carrier protein] reductase: Mycsm_02907.
- Acetyl-CoA <=> Malonyl-CoA. ATP + Acetyl-CoA + HCO3- <=> ADP + Orthophosphate + Malonyl-CoA (R00742, EC 6.4.1.2). Catalysed by acetyl-CoA carboxylase biotin carboxyl carrier protein: Mycsm_01422; acetyl-CoA/propionyl-CoA/long-chain acyl-CoA carboxylase, biotin carboxylase, biotin carboxyl carrier protein: Mycsm_01330; acetyl-CoA/propionyl-CoA carboxylase carboxyl transferase subunit: Mycsm_03982.
- Acetaldehyde <=> Acetate. Acetaldehyde + NAD+ + H2O <=> Acetate + NADH + H+ (R00710, EC 1.2.1.3). Catalysed by aldehyde dehydrogenase (NAD+): Mycsm_00051, Mycsm_00174, Mycsm_02123, Mycsm_02326, Mycsm_03185, Mycsm_04464, Mycsm_04699, Mycsm_05371, Mycsm_05677.
- Acetate <=> Acetyl-CoA. ATP + Acetate + CoA <=> AMP + Diphosphate + Acetyl-CoA (R00235, EC 6.2.1.1). Catalysed by acetyl-CoA synthetase: Mycsm_04687, Mycsm_05419, Mycsm_05973.
- Propanoyl-CoA + Acetyl-CoA <=> 2-Methylacetoacetyl-CoA. Propanoyl-CoA + Acetyl-CoA <=> CoA + 2-Methylacetoacetyl-CoA (R00927, EC 2.3.1.16). Catalysed by acetyl-CoA acyltransferase: Mycsm_01956, Mycsm_02106, Mycsm_02765, Mycsm_04528, Mycsm_04579, Mycsm_04649, Mycsm_04990, Mycsm_05108.
- Acetaldehyde <=> Acetate. Acetaldehyde + NADP+ + H2O <=> Acetate + NADPH + H+ (R00711, EC 1.2.1.-). Catalysed by aldehyde dehydrogenase: Mycsm_01088.
- Malonyl-CoA <=> Dodecanoyl-[acyl-carrier protein]. Malonyl-CoA + Acetyl-CoA <=> Dodecanoyl-[acyl-carrier protein] (R11671). Catalysed by 3-oxoacyl-[acyl-carrier protein] reductase: Mycsm_00197, Mycsm_00780, Mycsm_00816, Mycsm_01601, Mycsm_02092, Mycsm_02109, Mycsm_04010, Mycsm_04166, Mycsm_04531, Mycsm_04552, Mycsm_04648, Mycsm_05052, Mycsm_05104, Mycsm_05822, Mycsm_06301; [acyl-carrier-protein] S-malonyltransferase: Mycsm_00951, Mycsm_03978.
- Phosphoenolpyruvate + Glycerone <=> Pyruvate + Glycerone phosphate (R01012, EC 2.7.1.121). Catalysed by phosphoenolpyruvate---glycerone phosphotransferase subunit DhaK: Mycsm_01720.
- Glycerone phosphate <=> sn-Glycerol 1-phosphate. sn-Glycerol 1-phosphate + NAD+ <=> Glycerone phosphate + NADH + H+ (R05679, EC 1.1.1.261). Catalysed by glycerol-1-phosphate dehydrogenase [NAD(P)+]: Mycsm_02445.
- Glycerone phosphate <=> sn-Glycerol 1-phosphate. sn-Glycerol 1-phosphate + NADP+ <=> Glycerone phosphate + NADPH + H+ (R05680, EC 1.1.1.261). Catalysed by glycerol-1-phosphate dehydrogenase [NAD(P)+]: Mycsm_02445.
- Pyruvate <=> Phosphoenolpyruvate. ATP + Pyruvate <=> ADP + Phosphoenolpyruvate (R00200, EC 2.7.1.40). Catalysed by pyruvate kinase: Mycsm_01493, Mycsm_02993.
- Pyruvate <=> Acetyl-CoA. Pyruvate + CoA + NAD+ <=> Acetyl-CoA + CO2 + NADH + H+ (R00209, EC 1.2.1.104). Catalysed by pyruvate dehydrogenase E1 component: Mycsm_03976; dihydrolipoyl dehydrogenase: Mycsm_00516, Mycsm_01826, Mycsm_03597; pyruvate dehydrogenase E2 component (dihydrolipoyllysine-residue acetyltransferase): Mycsm_03919.
- Pyruvate <=> Acetyl-CoA. 2 Reduced ferredoxin + Acetyl-CoA + CO2 + 2 H+ <=> 2 Oxidized ferredoxin + Pyruvate + CoA (R01196, EC 1.2.7.11). Catalysed by 2-oxoglutarate/2-oxoacid ferredoxin oxidoreductase subunit alpha: Mycsm_04224; 2-oxoglutarate/2-oxoacid ferredoxin oxidoreductase subunit beta: Mycsm_04223.
- Oxaloacetate <=> Phosphoenolpyruvate. GTP + Oxaloacetate <=> GDP + Phosphoenolpyruvate + CO2 (R00431, EC 4.1.1.32). Catalysed by phosphoenolpyruvate carboxykinase (GTP): Mycsm_00143.
- Oxaloacetate <=> Phosphoenolpyruvate. ITP + Oxaloacetate <=> IDP + Phosphoenolpyruvate + CO2 (R00726, EC 4.1.1.32). Catalysed by phosphoenolpyruvate carboxykinase (GTP): Mycsm_00143.
- Sinapyl alcohol <=> Syringyl lignin (R03919, EC 1.11.1.21). Catalysed by catalase-peroxidase: Mycsm_03461.
- 3,4-Dihydroxy-L-phenylalanine <=> Dopamine. 3,4-Dihydroxy-L-phenylalanine <=> Dopamine + CO2 (R02080, EC 4.1.1.28). Catalysed by aromatic-L-amino-acid/L-tryptophan decarboxylase: Mycsm_03421.
- Dopamine <=> 3,4-Dihydroxyphenylacetaldehyde. Dopamine + H2O + Oxygen <=> 3,4-Dihydroxyphenylacetaldehyde + Ammonia + Hydrogen peroxide (R04300, EC 1.4.3.21, 1.4.3.4). Catalysed by monoamine oxidase: Mycsm_01520, Mycsm_05788, Mycsm_06308; primary-amine oxidase: Mycsm_02367, Mycsm_03689, Mycsm_05412.
- L-Tyrosine <=> 3-(4-Hydroxyphenyl)pyruvate. L-Tyrosine + 2-Oxoglutarate <=> 3-(4-Hydroxyphenyl)pyruvate + L-Glutamate (R00734, EC 2.6.1.9). Catalysed by histidinol-phosphate aminotransferase: Mycsm_01057, Mycsm_02969, Mycsm_06157.
- L-Tyrosine <=> Tyramine. L-Tyrosine <=> Tyramine + CO2 (R00736, EC 4.1.1.28). Catalysed by aromatic-L-amino-acid/L-tryptophan decarboxylase: Mycsm_03421.
- Coniferyl alcohol <=> Guaiacyl lignin (R02596, EC 1.11.1.21). Catalysed by catalase-peroxidase: Mycsm_03461.
- 4-Coumaryl alcohol <=> p-Hydroxyphenyl lignin (R04007, EC 1.11.1.21). Catalysed by catalase-peroxidase: Mycsm_03461.
- Isopentenyl diphosphate + Geranyl diphosphate <=> 2-cis,6-trans-Farnesyl diphosphate. Geranyl diphosphate + Isopentenyl diphosphate <=> 2-cis,6-trans-Farnesyl diphosphate + Diphosphate (R08528, EC 2.5.1.68). Catalysed by short-chain Z-isoprenyl diphosphate synthase: Mycsm_05073.
- 2-cis,6-trans-Farnesyl diphosphate <=> trans,octacis-Decaprenyl diphosphate. 2-cis,6-trans-Farnesyl diphosphate + 7 Isopentenyl diphosphate <=> trans,octacis-Decaprenyl diphosphate + 7 Diphosphate (R09244, EC 2.5.1.86). Catalysed by trans,polycis-decaprenyl diphosphate synthase: Mycsm_04084.
- Dimethylallyl diphosphate <=> tRNA containing 6-isopentenyladenosine. Dimethylallyl diphosphate + tRNA adenine <=> Diphosphate + tRNA containing 6-isopentenyladenosine (R01122, EC 2.5.1.75). Catalysed by tRNA dimethylallyltransferase: Mycsm_02567.
- Dimethylallyl diphosphate <=> 1-Hydroxy-2-methyl-2-butenyl 4-diphosphate. Dimethylallyl diphosphate + 2 Oxidized ferredoxin + H2O <=> 1-Hydroxy-2-methyl-2-butenyl 4-diphosphate + 2 Reduced ferredoxin + 2 H+ (R08210, EC 1.17.7.4). Catalysed by 4-hydroxy-3-methylbut-2-en-1-yl diphosphate reductase: Mycsm_05041.
- Menaquinone <=> Menaquinol. Menaquinone + H+ + NADH <=> Menaquinol + NAD+ (R02964, EC 1.6.5.2). Catalysed by NAD(P)H dehydrogenase (quinone): Mycsm_02245, Mycsm_03782; NAD(P)H dehydrogenase (quinone): Mycsm_01139, Mycsm_01853, Mycsm_06601.
- Phenazine-1-carboxylate <=> 1-Hydroxyphenazine. Phenazine-1-carboxylate + NADH + Oxygen + H+ <=> 1-Hydroxyphenazine + NAD+ + CO2 + H2O (R11578, EC 1.14.13.218). Catalysed by 5-methylphenazine-1-carboxylate 1-monooxygenase: Mycsm_03029.
- Phylloquinol <=> Phylloquinone. Phylloquinone + NADH + H+ <=> Phylloquinol + NAD+ (R03816, EC 1.6.5.2). Catalysed by NAD(P)H dehydrogenase (quinone): Mycsm_02245, Mycsm_03782; NAD(P)H dehydrogenase (quinone): Mycsm_01139, Mycsm_01853, Mycsm_06601.
- Diacetyl <=> (S)-Acetoin. Diacetyl + NADH + H+ <=> (S)-Acetoin + NAD+ (R09078, EC 1.1.1.304). Catalysed by meso-butanediol dehydrogenase / (S,S)-butanediol dehydrogenase / diacetyl reductase: Mycsm_04017.
- L-Valine <=> 3-Methyl-2-oxobutanoic acid. L-Valine + Pyruvate <=> 3-Methyl-2-oxobutanoic acid + L-Alanine (R01215, EC 2.6.1.66). Catalysed by alanine-synthesizing transaminase: Mycsm_00353.
- 2-Oxoglutarate <=> Succinyl-CoA. 2 Reduced ferredoxin + Succinyl-CoA + CO2 + 2 H+ <=> 2 Oxidized ferredoxin + 2-Oxoglutarate + CoA (R01197, EC 1.2.7.11, 1.2.7.3). Catalysed by 2-oxoglutarate/2-oxoacid ferredoxin oxidoreductase subunit alpha: Mycsm_04224; 2-oxoglutarate/2-oxoacid ferredoxin oxidoreductase subunit beta: Mycsm_04223.
- 2-Oxoglutarate <=> Succinyl-CoA. 2-Oxoglutarate + CoA + NAD+ <=> Succinyl-CoA + CO2 + NADH + H+ (R08549, EC 1.2.1.105). Catalysed by dihydrolipoyl dehydrogenase: Mycsm_00516, Mycsm_01826, Mycsm_03597; multifunctional 2-oxoglutarate metabolism enzyme: Mycsm_04837.
- L-Glutamate <=> 2-Oxoglutarate. 2 L-Glutamate + NADP+ <=> L-Glutamine + 2-Oxoglutarate + NADPH + H+ (R00114, EC 1.4.1.13). Catalysed by glutamate synthase (NADPH) large chain: Mycsm_02991, Mycsm_06247; glutamate synthase (NADPH) small chain: Mycsm_02992, Mycsm_06246.
- L-Glutamate <=> L-Glutamyl 5-phosphate. ATP + L-Glutamate <=> ADP + L-Glutamyl 5-phosphate (R00239, EC 2.7.2.11). Catalysed by glutamate 5-kinase: Mycsm_04204.
- L-Glutamate <=> N-Acetyl-L-glutamate. Acetyl-CoA + L-Glutamate <=> CoA + N-Acetyl-L-glutamate (R00259, EC 2.3.1.1). Catalysed by amino-acid N-acetyltransferase: Mycsm_02525; glutamate N-acetyltransferase / amino-acid N-acetyltransferase: Mycsm_03085; N-acetylglutamate synthase: Mycsm_00455.
- N-Acetyl-L-glutamate <=> N-Acetyl-L-glutamate 5-phosphate. ATP + N-Acetyl-L-glutamate <=> ADP + N-Acetyl-L-glutamate 5-phosphate (R02649, EC 2.7.2.8). Catalysed by acetylglutamate kinase: Mycsm_03086.
- Uroporphyrinogen I <=> Coproporphyrinogen I. Uroporphyrinogen I <=> Coproporphyrinogen I + 4 CO2 (R04972, EC 4.1.1.37). Catalysed by uroporphyrinogen decarboxylase: Mycsm_02632.
- Coproporphyrinogen III <=> Coproporphyrin III. Coproporphyrinogen III + 3 Oxygen <=> Coproporphyrin III + 3 Hydrogen peroxide (R04178, EC 1.3.3.15). Catalysed by protoporphyrinogen/coproporphyrinogen III oxidase: Mycsm_02633.
- Protoporphyrin <=> Magnesium protoporphyrin. ATP + Protoporphyrin + Magnesium cation + H2O <=> ADP + Orthophosphate + Magnesium protoporphyrin + 2 H+ (R03877, EC 6.6.1.1). Catalysed by magnesium chelatase subunit D: Mycsm_02466; magnesium chelatase subunit I: Mycsm_05277.
- Heme <=> Heme O. Heme + H2O + trans,trans-Farnesyl diphosphate <=> Heme O + Diphosphate (R07411, EC 2.5.1.141). Catalysed by heme o synthase: Mycsm_02874, Mycsm_06767.
- Heme O <=> Heme A. Heme O + H2O + 2 Acceptor <=> Heme A + 2 Reduced acceptor (R07412, EC 1.17.99.9). Catalysed by heme a synthase: Mycsm_02877.
- Heme <=> Biliverdin-IX-delta. Heme + 3 Reduced acceptor + 3 Oxygen <=> Biliverdin-IX-delta + CO + Fe2+ + 3 Acceptor + 3 H2O (R11816, EC 1.14.99.58). Catalysed by heme oxygenase (biliverdin-IX-beta and delta-forming): Mycsm_06313.
- 3-Phospho-D-glycerate <=> 3-Phospho-D-glyceroyl phosphate. ATP + 3-Phospho-D-glycerate <=> ADP + 3-Phospho-D-glyceroyl phosphate (R01512, EC 2.7.2.3). Catalysed by phosphoglycerate kinase: Mycsm_02863.
- 3-Phospho-D-glycerate <=> 3-Phosphonooxypyruvate. 3-Phospho-D-glycerate + NAD+ <=> 3-Phosphonooxypyruvate + NADH + H+ (R01513, EC 1.1.1.95). Catalysed by D-3-phosphoglycerate dehydrogenase / 2-oxoglutarate reductase: Mycsm_01043, Mycsm_02247.
- L-Serine <=> Pyruvate. L-Serine <=> Pyruvate + Ammonia (R00220, EC 4.3.1.17, 4.3.1.19). Catalysed by L-serine dehydratase: Mycsm_00013, Mycsm_03745; threonine dehydratase: Mycsm_00810, Mycsm_02940.
- L-Serine <=> O-Phospho-L-serine. O-Phospho-L-serine + H2O <=> L-Serine + Orthophosphate (R00582, EC 3.1.3.3). Catalysed by phosphoserine phosphatase: Mycsm_02186.
- O-Phospho-L-serine <=> 3-Phosphonooxypyruvate. O-Phospho-L-serine + 2-Oxoglutarate <=> 3-Phosphonooxypyruvate + L-Glutamate (R04173, EC 2.6.1.52). Catalysed by phosphoserine aminotransferase: Mycsm_05452.
- L-Serine <=> L-Cysteine. L-Serine + Hydrogen sulfide <=> L-Cysteine + H2O (R00891, EC 4.2.1.22). Catalysed by cystathionine beta-synthase: Mycsm_05087.
- L-Serine <=> L-Cystathionine. L-Serine + L-Homocysteine <=> L-Cystathionine + H2O (R01290, EC 4.2.1.22). Catalysed by cystathionine beta-synthase: Mycsm_05087.
- L-Cystathionine <=> L-Cysteine. L-Cystathionine + H2O <=> L-Cysteine + Ammonia + 2-Oxobutanoate (R01001, EC 4.4.1.1). Catalysed by cystathionine gamma-lyase: Mycsm_02264.
- L-Homocysteine <=> L-Methionine. 5-Methyltetrahydrofolate + L-Homocysteine <=> Tetrahydrofolate + L-Methionine (R00946, EC 2.1.1.13). Catalysed by 5-methyltetrahydrofolate--homocysteine methyltransferase: Mycsm_03790.
- 2-(2'-Methylthio)ethylmalic acid <=> 3-(2'-Methylthio)ethylmalic acid (R08620, EC 4.2.1.170). Catalysed by 3-isopropylmalate/(R)-2-methylmalate dehydratase large subunit: Mycsm_02257.
- 2-Oxo-5-methylthiopentanoic acid <=> Homomethionine. 2-Oxo-5-methylthiopentanoic acid + L-Amino acid <=> Homomethionine + 2-Oxo acid (R08622, EC 2.6.1.-). Catalysed by branched-chain amino acid aminotransferase: Mycsm_00269, Mycsm_03913.
- L-Homocysteine <=> L-Methionine. S-Methyl-L-methionine + L-Homocysteine <=> 2 L-Methionine (R11063, EC 2.1.1.10). Catalysed by homocysteine S-methyltransferase: Mycsm_04261.
- D-Glycerate <=> 2-Phospho-D-glycerate. D-Glycerate + ATP <=> 2-Phospho-D-glycerate + ADP (R08572, EC 2.7.1.165). Catalysed by glycerate 2-kinase: Mycsm_01517, Mycsm_03907.
- 2-Phospho-D-glycerate <=> Phosphoenolpyruvate. 2-Phospho-D-glycerate <=> Phosphoenolpyruvate + H2O (R00658, EC 4.2.1.11). Catalysed by enolase 1/2/3: Mycsm_05154.
- 2-Phospho-D-glycerate <=> 3-Phospho-D-glycerate (R01518, EC 5.4.2.11). Catalysed by 2,3-bisphosphoglycerate-dependent phosphoglycerate mutase: Mycsm_00545.
- Ammonia <=> L-Glutamine. L-Glutamine + H2O <=> L-Glutamate + Ammonia (R00256, EC 3.5.1.2, 6.3.5.5). Catalysed by carbamoyl-phosphate synthase large subunit: Mycsm_02820; carbamoyl-phosphate synthase small subunit: Mycsm_02819; phosphoribosylformylglycinamidine synthase subunit PurQ / glutaminase: Mycsm_05644.
- L-Proline <=> (S)-1-Pyrroline-5-carboxylate. L-Proline + NAD+ <=> (S)-1-Pyrroline-5-carboxylate + NADH + H+ (R01248, EC 1.5.1.2). Catalysed by pyrroline-5-carboxylate reductase: Mycsm_00555.
- L-Proline <=> (S)-1-Pyrroline-5-carboxylate. L-Proline + NADP+ <=> (S)-1-Pyrroline-5-carboxylate + NADPH + H+ (R01251, EC 1.5.1.2). Catalysed by pyrroline-5-carboxylate reductase: Mycsm_00555.
- L-Proline <=> (S)-1-Pyrroline-5-carboxylate. L-Proline + Quinone <=> (S)-1-Pyrroline-5-carboxylate + Hydroquinone (R01253, EC 1.5.5.2). Catalysed by proline dehydrogenase: Mycsm_04901.
- ATP + Glycerol <=> ADP + sn-Glycerol 3-phosphate (R00847, EC 2.7.1.30). Catalysed by glycerol kinase: Mycsm_06022.
- Links sn-Glycerol 3-phosphate and Glycerol. sn-Glycerol 3-phosphate + H2O <=> Glycerol + Orthophosphate (R00841, EC 3.1.3.21). Catalysed by glycerol-1-phosphatase: Mycsm_03108.
- Links 1-Acylglycerol and Glycerol. 1-Acylglycerol + H2O <=> Glycerol + Fatty acid (R01351, EC 3.1.1.23). Catalysed by acylglycerol lipase: Mycsm_00106.
- Links D-Glyceraldehyde and D-Glycerate. D-Glyceraldehyde + NAD+ + H2O <=> D-Glycerate + NADH + H+ (R01752, EC 1.2.1.3). Catalysed by aldehyde dehydrogenase (NAD+): Mycsm_00051, Mycsm_00174, Mycsm_02123, Mycsm_02326, Mycsm_03185, Mycsm_04464, Mycsm_04699, Mycsm_05371, Mycsm_05677.
- Links Triacylglycerol and 1,2-Diacyl-sn-glycerol. Triacylglycerol + H2O <=> 1,2-Diacyl-sn-glycerol + Fatty acid (R02250, EC 3.1.1.3). Catalysed by triacylglycerol lipase: Mycsm_04335.
- Phosphatidate <=> CDP-diacylglycerol. CDP-diacylglycerol + H2O <=> CMP + Phosphatidate (R01797, EC 3.6.1.26). Catalysed by CDP-diacylglycerol pyrophosphatase: Mycsm_03488.
- CDP-diacylglycerol <=> Phosphatidylserine. CDP-diacylglycerol + L-Serine <=> CMP + Phosphatidylserine (R01800, EC 2.7.8.8). Catalysed by CDP-diacylglycerol---serine O-phosphatidyltransferase: Mycsm_00472.
- Phosphatidylserine <=> Phosphatidylethanolamine. Phosphatidylserine <=> Phosphatidylethanolamine + CO2 (R02055, EC 4.1.1.65). Catalysed by phosphatidylserine decarboxylase: Mycsm_00473.
- Phosphatidate <=> CDP-diacylglycerol. CTP + Phosphatidate <=> Diphosphate + CDP-diacylglycerol (R01799, EC 2.7.7.41). Catalysed by phosphatidate cytidylyltransferase: Mycsm_02059, Mycsm_02372.
- Phosphatidate <=> 1-Acyl-sn-glycerol 3-phosphate. Phosphatidate + CoA <=> 1-Acyl-sn-glycerol 3-phosphate + Acyl-CoA (R02241, EC 2.3.1.51). Catalysed by 1-acyl-sn-glycerol-3-phosphate acyltransferase: Mycsm_02062, Mycsm_03883.
- Phosphatidylcholine <=> 1,2-Diacyl-sn-glycerol. Phosphatidylcholine + H2O <=> 1,2-Diacyl-sn-glycerol + Choline phosphate (R01312, EC 3.1.4.3). Catalysed by phospholipase C: Mycsm_02250.
- 1,2-Diacyl-sn-glycerol <=> Phosphatidate. ATP + 1,2-Diacyl-sn-glycerol <=> ADP + Phosphatidate (R02240, EC 2.7.1.107). Catalysed by diacylglycerol kinase (ATP): Mycsm_03989.
- Links Triacylglycerol and 1,2-Diacyl-sn-glycerol. Triacylglycerol + CoA <=> 1,2-Diacyl-sn-glycerol + Acyl-CoA (R02251, EC 2.3.1.20). Catalysed by wax synthase / diacylglycerol O-acyltransferase: Mycsm_00158, Mycsm_00785, Mycsm_01402, Mycsm_01598, Mycsm_02406, Mycsm_03936, Mycsm_04308, Mycsm_04548, Mycsm_04697; diacylglycerol O-acyltransferase / trehalose O-mycolyltransferase / mycolyltransferase Ag85: Mycsm_01563, Mycsm_03141, Mycsm_03189, Mycsm_03306, Mycsm_03380, Mycsm_05118, Mycsm_05355, Mycsm_05403, Mycsm_06192, Mycsm_06193.
- Phosphatidylethanolamine <=> 1,2-Diacyl-sn-glycerol. Phosphatidylethanolamine + H2O <=> 1,2-Diacyl-sn-glycerol + Ethanolamine phosphate (R02052, EC 3.1.4.3). Catalysed by phospholipase C: Mycsm_02250.
- ADP <=> ATP. ATP + NDP <=> ADP + Nucleoside triphosphate (R00331, EC 2.7.4.6). Catalysed by nucleoside-diphosphate kinase: Mycsm_04209.
- L-Ornithine <=> L-Glutamate 5-semialdehyde. L-Ornithine + 2-Oxoglutarate <=> L-Glutamate 5-semialdehyde + L-Glutamate (R00667, EC 2.6.1.13). Catalysed by ornithine--oxo-acid transaminase: Mycsm_00984.
- L-Glutamate 5-semialdehyde <=> L-Glutamyl 5-phosphate. L-Glutamate 5-semialdehyde + Orthophosphate + NADP+ <=> L-Glutamyl 5-phosphate + NADPH + H+ (R03313, EC 1.2.1.41). Catalysed by glutamate-5-semialdehyde dehydrogenase: Mycsm_04195.
- N-Acetyl-L-glutamate 5-semialdehyde <=> N-Acetyl-L-glutamate 5-phosphate. N-Acetyl-L-glutamate 5-semialdehyde + Orthophosphate + NADP+ <=> N-Acetyl-L-glutamate 5-phosphate + NADPH + H+ (R03443, EC 1.2.1.38). Catalysed by N-acetyl-gamma-glutamyl-phosphate reductase: Mycsm_03084.
- L-Ornithine <=> Putrescine. L-Ornithine <=> Putrescine + CO2 (R00670, EC 4.1.1.17). Catalysed by ornithine decarboxylase: Mycsm_05283.
- N-Methylputrescine <=> 1-Methylpyrrolinium. N-Methylputrescine + Oxygen + H+ <=> 1-Methylpyrrolinium + Hydrogen peroxide + Ammonia (R04027, EC 1.4.3.21). Catalysed by primary-amine oxidase: Mycsm_02367, Mycsm_03689, Mycsm_05412.
- S-Adenosylmethioninamine + Putrescine <=> Spermidine. S-Adenosylmethioninamine + Putrescine <=> 5'-Methylthioadenosine + Spermidine (R01920, EC 2.5.1.16). Catalysed by spermidine synthase: Mycsm_02222.
